One subsystem of Path2Models BMID000000140316, a genome-scale metabolic model of Bartonella bacilliformis (strain ATCC 35685 / KC583): 4 reactions and 2 genes.
The model assigns no subsystems; reactions are grouped by the KEGG pathway of their KEGG reaction, so a group may be only a fragment of its pathway. Arrows are two-way because the pipeline did not curate directions.

reaction | equation | compartment | EC | gene rule | PMID
protein N6-(octanoyl)lysine:sulfur sulfurtransferase | 2 5'-deoxyadenosine + 2 L-methionine zwitterion + a [lipoyl-carrier protein] N6-lipoyl-L-lysine <=> 2 S-adenosyl-L-methionine + Protein N6-(octanoyl)lysine + 2 a sulfur acceptor | intracellular | 2.8.1.8 | lipA | -
octanoyl-[acp]:protein N6-octanoyltransferase | apoprotein + octanoyl-[acyl-carrier protein] <=> Protein N6-(octanoyl)lysine + holo-[acyl-carrier protein] | intracellular | 2.3.1.181 | lipB | -
lipoyl-[acp]:protein N6-lipoyltransferase | holo-[acyl-carrier protein] + a [lipoyl-carrier protein] N6-lipoyl-L-lysine <=> Lipoyl-[acp] + apoprotein | intracellular | 2.3.1.181 | lipB | -
octanoyl-[acp]:sulfur sulfurtransferase | 2 5'-deoxyadenosine + 2 L-methionine zwitterion + Lipoyl-[acp] <=> 2 S-adenosyl-L-methionine + 2 a sulfur acceptor + octanoyl-[acyl-carrier protein] | intracellular | 2.8.1.8 | lipA | -

Subsystem: Lipoic acid metabolism